communityA_1235835_3_modelXA_1000569_4_model (LuisSoares/MMinte): Reactions with no subsystem (part 2 of 11)
Organism: Anaerotruncus sp. G3(2012)
1865 reactions and 1269 genes.

156. S Adenosyl L methionine uroporphyrin III C methyltransferase
   Sirohydrochlorin + Fe2 → 2 H + Siroheme  (cytosol_0)
   Genes: unknown gene

157. CTP N methylethanolamine phosphate cytidylyltransferase
   CTP + N Methylethanolamine phosphate ⇌ PPi + CDP N methylethanolamine  (cytosol_0)
   Genes: (fig|1235835.3.peg.784) or RefSeq.1235835.3.ASTA01000016.CDS.129975.130694.fwd

158. S adenosyl L methionine S adenosyl L methionine 3 amino 3 carboxypropyltransferase
   3 S Adenosyl L methionine ⇌ 4 H + 3 5 Methylthioadenosine + Nicotianamine  (cytosol_0)
   Genes: fig|1235835.3.peg.1530

159. modelA_rxn03397_c0
   S Adenosyl L methionine + 2 Octaprenyl 6 methoxy 1 4 benzoquinone → S Adenosyl homocysteine + H + 2 Octaprenyl 3 methyl 6 methoxy 1 4 benzoquinone  (cytosol_0)
   Genes: unknown gene

160. 2 Octaprenyl 3 methyl 6 methoxy 1 4 benzoquinone NADPH2 oxygen oxidoreductase
   NADPH + O2 + H + 2 Octaprenyl 3 methyl 6 methoxy 1 4 benzoquinone → H2O + NADP + 2 Octaprenyl 3 methyl 5 hydroxy 6 methoxy 1 4 benzoquinone  (cytosol_0)
   Genes: unknown gene

161. R05614
   S Adenosyl L methionine + 2 Octaprenyl 3 methyl 5 hydroxy 6 methoxy 1 4 benzoquinone → S Adenosyl homocysteine + H + Ubiquinone 8  (cytosol_0)
   Genes: unknown gene

162. ADOMET DMK METHYLTRANSFER RXNc
   S Adenosyl L methionine + 2 Demethylmenaquinol 8 → S Adenosyl homocysteine + H + Menaquinol 8  (cytosol_0)
   Genes: unknown gene

163. nitrite Reductase Menaquinole 8 periplasm
   2 H + Nitrite + 3 Menaquinol 8 → 2 H2O + NH3 + 3 Menaquinone 8  (cytosol_0)
   Genes: unknown gene

164. dihydroorotic acid menaquinone 8
   S Dihydroorotate + Menaquinone 8 → Orotate + Menaquinol 8  (cytosol_0)
   Genes: RefSeq_._1235835_._3_._ASTA01000081_._CDS_._23248_._24159_._rev

165. Orotidine 5 phosphate diphosphate phospho alpha D ribosyl transferase
   PRPP + Orotate → PPi + H + Orotidylic acid  (cytosol_0)
   Genes: ((fig|1235835.3.peg.764) or RefSeq.1235835.3.ASTA01000016.CDS.114497.115081.fwd) or (RefSeq.1235835.3.ASTA01000031.CDS.121137.122588.fwd or (fig|1235835.3.peg.1506))

166. orotidine 5 phosphate carboxy lyase UMP forming
   H + Orotidylic acid → CO2 + UMP  (cytosol_0)
   Genes: (fig|1235835.3.peg.992) or RefSeq.1235835.3.ASTA01000018.CDS.95205.96146.fwd

167. L Lactate dehydrogenase menaquinone
   L Lactate + Menaquinone 8 → Pyruvate + Menaquinol 8  (cytosol_0)
   Genes: (fig|1235835.3.peg.1105) or RefSeq.1235835.3.ASTA01000071.CDS.14612.15565.fwd or (fig|1235835.3.peg.2609) or (fig|1235835.3.peg.2186)

168. Malonyl CoA pyruvate carboxytransferase
   Pyruvate + Malonyl CoA ⇌ Acetyl CoA + Oxaloacetate  (cytosol_0)
   Genes: RefSeq.1235835.3.ASTA01000081.CDS.5194.6108.rev or (fig|1235835.3.peg.2883)

169. Hexanoyl CoA acetyl CoA C acyltransferase
   Acetyl CoA + Hexanoyl CoA ⇌ CoA + 3 Oxooctanoyl CoA  (cytosol_0)
   Genes: fig|1235835.3.peg.1439

170. acetyl CoA 3 methyl 2 oxobutanoate C acetyltransferase thioester hydrolysing carboxymethyl forming
   H2O + Acetyl CoA + 3 Methyl 2 oxobutanoate → CoA + H + 2 Isopropylmalate  (cytosol_0)
   Genes: RefSeq.1235835.3.ASTA01000031.CDS.195260.196798.fwd or (fig|1235835.3.peg.1628) or (fig|1235835.3.peg.1587)

171. acetaldehyde NAD oxidoreductase CoA acetylating
   NAD + CoA + Acetaldehyde ⇌ NADH + Acetyl CoA + H  (cytosol_0)
   Genes: RefSeq.1235835.3.ASTA01000031.CDS.281612.283114.fwd or ((fig|1235835.3.peg.213) or (fig|1235835.3.peg.1670))

172. Acetyl CoA acetyl CoA C acetyltransferase
   2 Acetyl CoA ⇌ CoA + Acetoacetyl CoA  (cytosol_0)
   Genes: (fig|1235835.3.peg.1439) or (fig|1235835.3.peg.1439)

173. S 3 Hydroxybutanoyl CoA NADP oxidoreductase
   NADP + S 3 Hydroxybutyryl CoA ⇌ NADPH + H + Acetoacetyl CoA  (cytosol_0)
   Genes: ((fig|1235835.3.peg.1436) or RefSeq.1235835.3.ASTA01000031.CDS.59996.60838.rev) or ((fig|1235835.3.peg.1436) or RefSeq.1235835.3.ASTA01000031.CDS.59996.60838.rev)

174. S 3 Hydroxybutanoyl CoA NADP oxidoreductase
   NADP + 3 Hydroxybutanoyl CoA ⇌ NADPH + 2 H + Acetoacetyl CoA  (cytosol_0)
   Genes: (fig|1235835.3.peg.1436) or RefSeq.1235835.3.ASTA01000031.CDS.59996.60838.rev

175. pyruvate ferredoxin oxidoreductase
   CO2 + Acetyl CoA + H + Reducedferredoxin ⇌ CoA + Pyruvate + Oxidizedferredoxin  (cytosol_0)
   Genes: fig|1235835.3.peg.3157

176. S 2 Methyl 3 oxopropanoyl CoA pyruvate carboxyltransferase
   Pyruvate + D methylmalonyl CoA ⇌ Oxaloacetate + Propionyl CoA  (cytosol_0)
   Genes: RefSeq.1235835.3.ASTA01000081.CDS.5194.6108.rev or (fig|1235835.3.peg.2883)

177. GTP oxaloacetate carboxy lyase adding GTPphosphoenolpyruvate forming
   Oxaloacetate + GTP → CO2 + GDP + Phosphoenolpyruvate  (cytosol_0)
   Genes: (fig|1235835.3.peg.34) or (fig|1235835.3.peg.1181)

178. Phosphoenolpyruvate D erythrose 4 phosphate C 1 carboxyvinyltransferase phosphate hydrolysing 2 carboxy 2 oxoethyl forming
   H2O + Phosphoenolpyruvate + D Erythrose4 phosphate → Phosphate + DAHP  (cytosol_0)
   Genes: (fig|1235835.3.peg.135) and unknown genes

179. 2 Dehydro 3 deoxy D arabino heptonate 7 phosphate phosphate lyase cyclyzing
   DAHP → Phosphate + 5 Dehydroquinate  (cytosol_0)
   Genes: (fig|1235835.3.peg.191) or RefSeq.1235835.3.ASTA01000004.CDS.31014.32078.rev

180. 3 Dehydroquinate hydro lyase
   5 Dehydroquinate → H2O + 3 Dehydroshikimate  (cytosol_0)
   Genes: fig|1235835.3.peg.750

181. Shikimate NADP 3 oxidoreductase
   NADP + Shikimate ⇌ NADPH + H + 3 Dehydroshikimate  (cytosol_0)
   Genes: (fig|1235835.3.peg.3235) or RefSeq.1235835.3.ASTA01000097.CDS.12043.12885.rev

182. oxaloacetate carboxy lyase pyruvate forming
   Oxaloacetate + H → CO2 + Pyruvate  (cytosol_0)
   Genes: (fig|1235835.3.peg.3063) or (fig|1235835.3.peg.3064) or ((fig|1235835.3.peg.3555) or (fig|1235835.3.peg.1420) or (fig|1235835.3.peg.534))

183. N Acetylneuraminate pyruvate lyase N acetyl D mannosamine forming
   Neu5Ac ⇌ Pyruvate + N Acetyl D mannosamine  (cytosol_0)
   Genes: (RefSeq.1235835.3.ASTA01000037.CDS.35550.36467.fwd or (fig|1235835.3.peg.1845)) or (RefSeq.1235835.3.ASTA01000037.CDS.35550.36467.fwd or (fig|1235835.3.peg.1845))

184. N D 1 carboxyethyl beta alanine NAD oxidoreductase beta alanine forming
   H2O + NAD + beta Alanopine ⇌ NADH + Pyruvate + H + beta Alanine  (cytosol_0)
   Genes: fig|1235835.3.peg.877

185. L Aspartate 4 semialdehyde hydro lyase adding pyruvate and cyclizing
   Pyruvate + L Aspartate4 semialdehyde → 2 H2O + H + Dihydrodipicolinate  (cytosol_0)
   Genes: RefSeq_._1235835_._3_._ASTA01000031_._CDS_._267309_._268199_._rev or RefSeq_._1235835_._3_._ASTA01000065_._CDS_._7831_._8748_._fwd

186. 2 3 4 5 Tetrahydrodipicolinate NAD oxidoreductase
   NAD + tetrahydrodipicolinate ⇌ NADH + H + Dihydrodipicolinate  (cytosol_0)
   Genes: RefSeq_._1235835_._3_._ASTA01000031_._CDS_._266387_._267139_._rev

187. 2 3 4 5 Tetrahydrodipicolinate NADP oxidoreductase
   NADP + tetrahydrodipicolinate ⇌ NADPH + H + Dihydrodipicolinate  (cytosol_0)
   Genes: RefSeq_._1235835_._3_._ASTA01000031_._CDS_._266387_._267139_._rev

188. S Lactate NAD oxidoreductase
   NAD + L Lactate ⇌ NADH + Pyruvate + H  (cytosol_0)
   Genes: ((fig|1235835.3.peg.1105) or RefSeq.1235835.3.ASTA01000071.CDS.14612.15565.fwd or (fig|1235835.3.peg.2609) or (fig|1235835.3.peg.2186)) or ((fig|1235835.3.peg.1105) or RefSeq.1235835.3.ASTA01000071.CDS.14612.15565.fwd or (fig|1235835.3.peg.2609) or (fig|1235835.3.peg.2186))

189. 2 dehydro 3 deoxy D gluconate 6 phosphate D glyceraldehyde 3 phosphate lyase
   2 Keto 3 deoxy 6 phosphogluconate ⇌ Pyruvate + Glyceraldehyde3 phosphate  (cytosol_0)
   Genes: (fig|1235835.3.peg.3304) and (fig|1235835.3.peg.3304)

190. O carbamoyl L serine ammonia lyase decarboxylating pyruvate forming
   H2O + H + O Carbamoyl L serine ⇌ CO2 + 2 NH3 + Pyruvate  (cytosol_0)
   Genes: RefSeq_._1235835_._3_._ASTA01000035_._CDS_._21461_._22567_._fwd

191. S Lactate ferricytochrome c 2 oxidoreductase
   2 Cytochrome c3 + L Lactate ⇌ Pyruvate + 2 H + 2 Cytochrome c2  (cytosol_0)
   Genes: (fig|1235835.3.peg.1105) or RefSeq.1235835.3.ASTA01000071.CDS.14612.15565.fwd or (fig|1235835.3.peg.2609) or (fig|1235835.3.peg.2186)

192. 3 sulfolactate bisulfite lyase
   3 Sulfolactate ⇌ Pyruvate + Sulfite  (cytosol_0)
   Genes: (fig|1235835.3.peg.1408) or RefSeq.1235835.3.ASTA01000031.CDS.27383.27751.fwd or RefSeq.1235835.3.ASTA01000068.CDS.8888.9271.fwd

193. pyruvate thiamin diphosphate acetaldehydetransferase decarboxylating
   Pyruvate + TPP + H → CO2 + 2 Hydroxyethyl ThPP  (cytosol_0)
   Genes: (fig|1235835.3.peg.1045) and (fig|1235835.3.peg.1046)

194. 2 Acetolactate pyruvate lyase carboxylating
   TPP + ALCTT ⇌ Pyruvate + 2 Hydroxyethyl ThPP  (cytosol_0)
   Genes: (fig|1235835.3.peg.1045) and (fig|1235835.3.peg.1046)

195. 4 hydroxy 2 oxoglutarate glyoxylate lyase pyruvate forming
   4 Hydroxy 2 oxoglutarate ⇌ Pyruvate + Glyoxalate  (cytosol_0)
   Genes: ((fig|1235835.3.peg.3304) and (fig|1235835.3.peg.3304)) or (fig|1235835.3.peg.3304)

196. 1 Deoxy D xylulose 5 phosphate pyruvate lyase carboxylating
   Pyruvate + H + Glyceraldehyde3 phosphate → CO2 + 1 deoxy D xylulose5 phosphate  (cytosol_0)
   Genes: (fig|1235835.3.peg.1581) or RefSeq.1235835.3.ASTA01000031.CDS.188028.189893.fwd

197. 1 Deoxy D xylulose 5 phosphate isomeroreductase
   NADP + 2 C methyl D erythritol4 phosphate ⇌ NADPH + H + 1 deoxy D xylulose5 phosphate  (cytosol_0)
   Genes: (fig|1235835.3.peg.1650) or RefSeq.1235835.3.ASTA01000031.CDS.258129.259286.fwd

198. thiazole phosphate synthesis
   ATP + L Tyrosine + L Cysteine + 1 deoxy D xylulose5 phosphate → H2O + CO2 + PPi + AMP + L Alanine + 2 H + 4 Methyl 5 2 phosphoethyl thiazole + 4 Hydroxy benzylalcohol  (cytosol_0)
   Genes: unknown genes and ((fig|1235835.3.peg.2521) or (fig|1235835.3.peg.787) or RefSeq.1235835.3.ASTA01000016.CDS.131539.132699.fwd) and unknown genes

199. methionyl aminopeptidase
   H2O + ala L Thr L ⇌ L Alanine + L Threonine  (cytosol_0)
   Genes: (fig|1235835.3.peg.3144) or (fig|1235835.3.peg.751)

200. RXN0 6976c
   H2O + Ala Gln ⇌ L Alanine + L Glutamine  (cytosol_0)
   Genes: (fig|1235835.3.peg.3144) or (fig|1235835.3.peg.751)

201. UDP N acetylmuramate L alanine ligase ADP forming
   ATP + L Alanine + UDP MurNAc → ADP + Phosphate + H + UDP N acetylmuramoyl L alanine  (cytosol_0)
   Genes: fig|1235835.3.peg.1476

202. UDP N acetylmuramoyl L alanine D glutamate ligaseADP forming
   ATP + D Glutamate + UDP N acetylmuramoyl L alanine → ADP + Phosphate + H + UDP N acetylmuramoyl L alanyl D glutamate  (cytosol_0)
   Genes: fig|1235835.3.peg.3183

203. UDP N acetylmuramoyl L alanyl D glutamate L lysine gamma ligase ADP forming
   ATP + L Lysine + UDP N acetylmuramoyl L alanyl D glutamate ⇌ ADP + Phosphate + H + UDP N acetylmuramoyl L alanyl D glutamyl L lysine  (cytosol_0)
   Genes: RefSeq.1235835.3.ASTA01000002.CDS.56373.56993.fwd or (fig|1235835.3.peg.100)

204. UDP N acetylmuramoyl L alanyl D glutamate L meso 2 6 diaminoheptanedioate gamma ligase ADP forming
   ATP + meso 2 6 Diaminopimelate + UDP N acetylmuramoyl L alanyl D glutamate → ADP + Phosphate + H + UDP N acetylmuramoyl L alanyl D gamma glutamyl meso 2 6 diaminopimelate  (cytosol_0)
   Genes: fig|1235835.3.peg.1539

205. UDP N acetylmuramoyl L alanyl D glutamyl meso 2 6 diaminoheptanedioate D alanyl D alanine ligaseADP forming
   ATP + Ala + UDP N acetylmuramoyl L alanyl D gamma glutamyl meso 2 6 diaminopimelate → ADP + Phosphate + H + UDP N acetylmuramoyl L alanyl D glutamyl 6 carboxy L lysyl D alanyl D alanine  (cytosol_0)
   Genes: unknown gene

206. methionyl aminopeptidase
   H2O + ala L glu L ⇌ L Glutamate + L Alanine  (cytosol_0)
   Genes: (fig|1235835.3.peg.3144) or (fig|1235835.3.peg.751)

207. methionyl aminopeptidase
   H2O + gly glu L ⇌ L Glutamate + Glycine  (cytosol_0)
   Genes: (fig|1235835.3.peg.3144) or (fig|1235835.3.peg.751)

208. L Glutamate ammonia ligase ADP forming
   ATP + NH3 + L Glutamate → ADP + Phosphate + L Glutamine + H  (cytosol_0)
   Genes: fig|1235835.3.peg.3051

209. RXN0 6983c
   H2O + Gly Gln ⇌ Glycine + L Glutamine  (cytosol_0)
   Genes: (fig|1235835.3.peg.3144) or (fig|1235835.3.peg.751)

210. Gly Try aminopeptidase
   H2O + Gly Tyr ⇌ Glycine + L Tyrosine  (cytosol_0)
   Genes: (fig|1235835.3.peg.3144) or (fig|1235835.3.peg.751)

211. Glycocholate amidohydrolase
   H2O + Glycocholate ⇌ Glycine + Cholate  (cytosol_0)
   Genes: (fig|1235835.3.peg.729) or (fig|1235835.3.peg.483) or (fig|1235835.3.peg.3390) or (fig|1235835.3.peg.2598) or (fig|1235835.3.peg.858)

212. Gly Cys aminopeptidase
   H2O + Gly Cys ⇌ Glycine + L Cysteine  (cytosol_0)
   Genes: (fig|1235835.3.peg.3144) or (fig|1235835.3.peg.751)

213. Gly Leu aminopeptidase
   H2O + Gly Leu ⇌ Glycine + L Leucine  (cytosol_0)
   Genes: (fig|1235835.3.peg.3144) or (fig|1235835.3.peg.751)

214. L cysteinylglycine dipeptidase
   H2O + Cys Gly ⇌ Glycine + L Cysteine  (cytosol_0)
   Genes: (fig|1235835.3.peg.3144) or (fig|1235835.3.peg.751)

215. 5 Phospho D ribosylamine glycine ligase ADP forming
   ATP + Glycine + 5 Phosphoribosylamine → ADP + Phosphate + H + GAR  (cytosol_0)
   Genes: fig|1235835.3.peg.1511

216. Glycochenodeoxycholate amidohydrolase
   H2O + Glycochenodeoxycholate ⇌ Glycine + Chenodiol  (cytosol_0)
   Genes: (fig|1235835.3.peg.729) or (fig|1235835.3.peg.483) or (fig|1235835.3.peg.3390) or (fig|1235835.3.peg.2598) or (fig|1235835.3.peg.858)

217. glycine lipoylprotein oxidoreductase decarboxylating and acceptor aminomethylating
   Glycine + H + Lipoylprotein → CO2 + S Aminomethyldihydrolipoylprotein  (cytosol_0)
   Genes: ((fig|1235835.3.peg.3289) or (fig|1235835.3.peg.254)) or ((fig|1235835.3.peg.253) or (fig|1235835.3.peg.3288))

218. S aminomethyldihydrolipoylprotein 6S tetrahydrofolate aminomethyltransferase ammonia forming
   Tetrahydrofolate + S Aminomethyldihydrolipoylprotein → NH3 + 5 10 Methylenetetrahydrofolate + Dihydrolipolprotein  (cytosol_0)
   Genes: (((fig|1235835.3.peg.252) or RefSeq.1235835.3.ASTA01000006.CDS.12337.12714.fwd) and (fig|1235835.3.peg.251)) or (RefSeq.1235835.3.ASTA01000031.CDS.123609.124208.fwd or (fig|1235835.3.peg.1508))

219. 5 methyltetrahydrofolate NAD oxidoreductase
   NAD + 5 Methyltetrahydrofolate ⇌ NADH + H + 5 10 Methylenetetrahydrofolate  (cytosol_0)
   Genes: fig|1235835.3.peg.1405

220. 5 10 Methylenetetrahydrofolate 3 methyl 2 oxobutanoate hydroxymethyltransferase
   H2O + 3 Methyl 2 oxobutanoate + 5 10 Methylenetetrahydrofolate ⇌ Tetrahydrofolate + 2 Dehydropantoate  (cytosol_0)
   Genes: fig|1235835.3.peg.1510

221. Tetrahydrofolate L glutamate gamma ligase ADP forming
   ATP + L Glutamate + Tetrahydrofolate → ADP + Phosphate + H + THF L glutamate  (cytosol_0)
   Genes: (fig|1235835.3.peg.706) and (fig|1235835.3.peg.706)

222. 5 Formiminotetrahydrofolate L glutamate N formiminotransferase
   L Glutamate + 5 Formiminotetrahydrofolate ⇌ Tetrahydrofolate + N Formimino L glutamate  (cytosol_0)
   Genes: (fig|1235835.3.peg.1185) or RefSeq.1235835.3.ASTA01000020.CDS.38143.39063.fwd

223. 2 dehydropantoate formaldehyde lyase 3 methyl 2 oxobutanoate forming
   2 Dehydropantoate ⇌ Formaldehyde + 3 Methyl 2 oxobutanoate  (cytosol_0)
   Genes: fig|1235835.3.peg.1510

224. D Xylulose 5 phosphate formaldehyde glycolaldehydetransferase
   Formaldehyde + D Xylulose5 phosphate ⇌ Glyceraldehyde3 phosphate + Glycerone  (cytosol_0)
   Genes: RefSeq_._1235835_._3_._ASTA01000031_._CDS_._188028_._189893_._fwd

225. 1S 2R 1 C indol 3 ylglycerol 3 phosphate D glyceraldehyde 3 phosphate lyase
   Indoleglycerol phosphate ⇌ Glyceraldehyde3 phosphate + indol  (cytosol_0)
   Genes: fig|1235835.3.peg.2529

226. D glyceraldehyde 3 phosphate NAD oxidoreductase phosphorylating
   NAD + Phosphate + Glyceraldehyde3 phosphate ⇌ NADH + H + 1 3 Bisphospho D glycerate  (cytosol_0)
   Genes: fig|1235835.3.peg.1146

227. ATP 3 phospho D glycerate 1 phosphotransferase
   ATP + 3 Phosphoglycerate ⇌ ADP + 1 3 Bisphospho D glycerate  (cytosol_0)
   Genes: RefSeq.1235835.3.ASTA01000036.CDS.15953.17170.fwd or (fig|1235835.3.peg.1797)

228. 3 phospho D glyceroyl phosphate alpha D glucose 1 phosphate 6 phosphotransferase
   H + Glucose 1 phosphate + 1 3 Bisphospho D glycerate ⇌ 3 Phosphoglycerate + alpha D glucose 1 6 biphosphate  (cytosol_0)
   Genes: (fig|1235835.3.peg.1953) or RefSeq.1235835.3.ASTA01000038.CDS.25242.26315.fwd or (fig|1235835.3.peg.626) or RefSeq.1235835.3.ASTA01000014.CDS.133779.134765.fwd

229. ATP R glycerate 3 phosphotransferase
   ATP + Glycerate ⇌ ADP + H + 3 Phosphoglycerate  (cytosol_0)
   Genes: (fig|1235835.3.peg.2432) or (fig|1235835.3.peg.3269)

230. 2 Phospho D glycerate 2 3 phosphomutase
   2 Phospho D glycerate ⇌ 3 Phosphoglycerate  (cytosol_0)
   Genes: (fig|1235835.3.peg.1799) or RefSeq.1235835.3.ASTA01000036.CDS.18119.19636.fwd

231. 3 Phospho D glycerate NAD 2 oxidoreductase
   NAD + 3 Phosphoglycerate ⇌ NADH + H + 3 Phosphonooxypyruvate  (cytosol_0)
   Genes: ((fig|1235835.3.peg.2433) or (fig|1235835.3.peg.2143) or (fig|1235835.3.peg.332) or (fig|1235835.3.peg.1293) or (fig|1235835.3.peg.1122)) or RefSeq.1235835.3.ASTA01000006.CDS.97769.98710.fwd

232. 3 Phosphoserine 2 oxoglutarate aminotransferase
   2 Oxoglutarate + phosphoserine ⇌ L Glutamate + 3 Phosphonooxypyruvate  (cytosol_0)
   Genes: fig|1235835.3.peg.2144

233. 4 Hydroxy L glutamate 2 oxoglutarate aminotransferase
   2 Oxoglutarate + 4 Hydroxy L glutamate ⇌ L Glutamate + 4 Hydroxy 2 oxoglutarate  (cytosol_0)
   Genes: (fig|1235835.3.peg.1526) or (fig|1235835.3.peg.2767) or (fig|1235835.3.peg.3255) or (fig|1235835.3.peg.2455)

234. N Formimino L glutamate formiminohydrolase
   L Glutamate + Formamide → H2O + N Formimino L glutamate  (cytosol_0)
   Genes: fig|1235835.3.peg.1510

235. gamma glutamyltranspeptidase family protein
   L Glutamate + H + L 3 Cyanoalanine → H2O + CO2 + gamma Glutamyl 3 aminopropiononitrile  (cytosol_0)
   Genes: fig|1235835.3.peg.1978

236. L Glutamate NADP oxidoreductase deaminating
   H2O + NADP + L Glutamate ⇌ NADPH + NH3 + 2 Oxoglutarate + H  (cytosol_0)
   Genes: fig|1235835.3.peg.2180

237. L Aspartate 2 oxoglutarate aminotransferase
   2 Oxoglutarate + L Aspartate ⇌ L Glutamate + Oxaloacetate  (cytosol_0)
   Genes: (fig|1235835.3.peg.1526) or (fig|1235835.3.peg.2767) or (fig|1235835.3.peg.3255) or (fig|1235835.3.peg.2455)

238. HydrogenobyrinateHydrogenobyrinate a c diamide
   H2O + 2 ATP + 2 L Glutamine + Hydrogenobyrinate ⇌ 2 ADP + PPi + 2 L Glutamate + H + Hydrogenobyrinate diamide  (cytosol_0)
   Genes: RefSeq_._1235835_._3_._ASTA01000100_._CDS_._14996_._16375_._fwd

239. ATP L glutamate 1 phosphotransferase
   ATP + L Glutamate + H ⇌ ADP + L Glutamyl 1 phosphate  (cytosol_0)
   Genes: RefSeq.1235835.3.ASTA01000036.CDS.15953.17170.fwd or (fig|1235835.3.peg.1797)

240. glutathione gamma glutamylaminopeptidase
   H2O + GSH ⇌ L Glutamate + Cys Gly  (cytosol_0)
   Genes: fig|1235835.3.peg.1978

241. cobyrinate L glutamine amido ligase ADP forming
   2 H2O + 2 ATP + 2 L Glutamine + Cobyrinate ⇌ 2 ADP + 2 Phosphate + 2 L Glutamate + 2 H + CobIIyrinate diamide  (cytosol_0)
   Genes: RefSeq_._1235835_._3_._ASTA01000100_._CDS_._14996_._16375_._fwd

242. chorismate L glutamine aminotransferase
   L Glutamine + Chorismate ⇌ L Glutamate + ADC  (cytosol_0)
   Genes: RefSeq_._1235835_._3_._ASTA01000004_._CDS_._74394_._75452_._fwd or RefSeq_._1235835_._3_._ASTA01000100_._CDS_._20692_._21747_._fwd

243. L Valine 2 oxoglutarate aminotransferase
   2 Oxoglutarate + L Valine ⇌ L Glutamate + 3 Methyl 2 oxobutanoate  (cytosol_0)
   Genes: (fig|1235835.3.peg.1052) or RefSeq.1235835.3.ASTA01000018.CDS.146502.147566.fwd

244. L glutamate 1 carboxy lyase 4 aminobutanoate forming
   L Glutamate + H → CO2 + GABA  (cytosol_0)
   Genes: fig|1235835.3.peg.1971

245. L Leucine 2 oxoglutarate aminotransferase
   2 Oxoglutarate + L Leucine ⇌ L Glutamate + 4MOP  (cytosol_0)
   Genes: (fig|1235835.3.peg.1052) or RefSeq.1235835.3.ASTA01000018.CDS.146502.147566.fwd

246. 3 4 Dihydroxy L phenylalanine 2 oxoglutarate aminotransferase
   2 Oxoglutarate + L Dopa ⇌ L Glutamate + 3 3 4 Dihydroxyphenylpyruvate  (cytosol_0)
   Genes: RefSeq_._1235835_._3_._ASTA01000050_._CDS_._21596_._22681_._rev

247. glutamate racemase
   L Glutamate ⇌ D Glutamate  (cytosol_0)
   Genes: (RefSeq.1235835.3.ASTA01000038.CDS.37658.38479.rev or (fig|1235835.3.peg.1965)) or (RefSeq.1235835.3.ASTA01000004.CDS.50307.51158.fwd or (fig|1235835.3.peg.210))

248. D glutamate hydro lyase cyclizing 5 oxo D proline forming
   D Glutamate ⇌ H2O + 5 Oxo D proline  (cytosol_0)
   Genes: fig|1235835.3.peg.136

249. O Phospho 4 hydroxy L threonine 2 oxoglutarate aminotransferase
   2 Oxoglutarate + 4 Phosphonooxy threonine ⇌ L Glutamate + 2 Oxo 3 hydroxy 4 phosphobutanoate  (cytosol_0)
   Genes: fig|1235835.3.peg.2144

250. 4 methyl 2 oxopentanoate NAD oxidoreductase CoA mehtylpropanoylating
   NAD + CoA + 4MOP → NADH + CO2 + Isovaleryl CoA  (cytosol_0)
   Genes: unknown gene

251. 3 methylbutanoyl CoA acyl carrier protein transferase
   Isovaleryl CoA + ACP ⇌ CoA + H + isovaleryl ACP  (cytosol_0)
   Genes: RefSeq.1235835.3.ASTA01000097.CDS.12896.13813.rev or (fig|1235835.3.peg.3236)

252. 3 methylbutanoyl ACP malonyl acyl carrier protein C acyltransferase decarboxylating
   Malonyl acyl carrierprotein + isovaleryl ACP → CO2 + ACP + 5 methyl 3 oxo hexanoyl ACP  (cytosol_0)
   Genes: (fig|1235835.3.peg.3239) and (fig|1235835.3.peg.3242)

253. Acyl carrier protein acetyltransferase
   CoA + Myristoyl ACP ⇌ Myristoyl CoA + ACP  (cytosol_0)
   Genes: RefSeq.1235835.3.ASTA01000097.CDS.12896.13813.rev or (fig|1235835.3.peg.3236)

254. myristoyl CoA acetylCoA C myristoyltransferase
   Acetyl CoA + Myristoyl CoA ⇌ CoA + 3 Oxopalmitoyl CoA  (cytosol_0)
   Genes: fig|1235835.3.peg.1439

255. stearyl ACP acyl carrier protein transferase
   CoA + H + Octodecanoyl ACP ⇌ strcoa + ACP  (cytosol_0)
   Genes: RefSeq.1235835.3.ASTA01000097.CDS.12896.13813.rev or (fig|1235835.3.peg.3236)

256. 13 methyl tetra decanoyl ACP acyl carrier protein transferase
   CoA + 2 H + 13 methyl tetra decanoyl ACP ⇌ fa3coa + ACP  (cytosol_0)
   Genes: RefSeq.1235835.3.ASTA01000097.CDS.12896.13813.rev or (fig|1235835.3.peg.3236)

257. 2 methylbutanoyl CoA acyl carrier protein transferase
   2 Methylbutyryl CoA + ACP ⇌ CoA + H + 2 methylbutyryl ACP  (cytosol_0)
   Genes: RefSeq.1235835.3.ASTA01000097.CDS.12896.13813.rev or (fig|1235835.3.peg.3236)

258. 4 methyl 3 oxo hexanoyl ACP malonyl acyl carrier protein C acyltransferase decarboxylating
   Malonyl acyl carrierprotein + 2 methylbutyryl ACP → CO2 + ACP + 4 methyl 3 oxo hexanoyl ACP  (cytosol_0)
   Genes: (fig|1235835.3.peg.3239) and (fig|1235835.3.peg.3242)

259. 2 methylpropionyl CoA acyl carrier protein transferase
   Isobutyryl CoA + ACP ⇌ CoA + H + isobutyryl ACP  (cytosol_0)
   Genes: RefSeq.1235835.3.ASTA01000097.CDS.12896.13813.rev or (fig|1235835.3.peg.3236)

260. 2 methylpropionyl ACP malonyl acyl carrier protein C acyltransferase decarboxylating
   Malonyl acyl carrierprotein + isobutyryl ACP → CO2 + ACP + 4 methyl 3 oxo pentanoyl ACP  (cytosol_0)
   Genes: (fig|1235835.3.peg.3239) and (fig|1235835.3.peg.3242)

261. Acyl carrier protein acetyltransferase
   CoA + H + hexadecanoyl acp ⇌ Palmitoyl CoA + ACP  (cytosol_0)
   Genes: RefSeq.1235835.3.ASTA01000097.CDS.12896.13813.rev or (fig|1235835.3.peg.3236)

262. 14 methyl hexa decanoyl ACP acyl carrier protein transferase
   CoA + 2 H + 14 methyl hexa decanoyl ACP ⇌ fa12coa + ACP  (cytosol_0)
   Genes: RefSeq.1235835.3.ASTA01000097.CDS.12896.13813.rev or (fig|1235835.3.peg.3236)

263. anteisoheptadecanoyl glycerol 3 phosphate O acyltransferase
   Glycerol 3 phosphate + fa12coa → CoA + 1 anteisoheptadecanoyl sn glycerol 3 phosphate  (cytosol_0)
   Genes: unknown gene

264. anteisoheptadecanoyl 1 acylglycerol 3 phosphate O acyltransferase
   fa12coa + 1 anteisoheptadecanoyl sn glycerol 3 phosphate → CoA + H + 1 2 dianteisoheptadecanoyl sn glycerol 3 phosphate  (cytosol_0)
   Genes: unknown gene

265. anteisoheptadecanoyl Diacylglycerol kinase
   ATP + 1 2 Dianteisoheptadecanoyl sn glycerol ⇌ ADP + 1 2 dianteisoheptadecanoyl sn glycerol 3 phosphate  (cytosol_0)
   Genes: fig|1235835.3.peg.866

266. anteisoheptadecanoyl phosphatidate cytidylyltransferase
   CTP + 1 2 dianteisoheptadecanoyl sn glycerol 3 phosphate ⇌ PPi + H + CDP 1 2 dianteisoheptadecanoylglycerol  (cytosol_0)
   Genes: fig|1235835.3.peg.1649

267. anteisoheptadecanoyl CDPdiacylglycerol sn glycerol 3 phosphate 3 phosphatidyltransferase
   Glycerol 3 phosphate + CDP 1 2 dianteisoheptadecanoylglycerol ⇌ CMP + Dianteisoheptadecanoylphosphatidylglycerophosphate  (cytosol_0)
   Genes: fig|1235835.3.peg.1554

268. anteisoheptadecanoyl Phosphatidylglycerophosphate phosphohydrolase
   H2O + Dianteisoheptadecanoylphosphatidylglycerophosphate → Phosphate + H + Dianteisoheptadecanoylphosphatidylglycerol  (cytosol_0)
   Genes: fig|1235835.3.peg.2506

269. anteisoheptadecanoyl cardiolipin synthase
   2 Dianteisoheptadecanoylphosphatidylglycerol ⇌ Glycerol + Anteisoheptadecanoylcardiolipin B subtilis  (cytosol_0)
   Genes: fig|1235835.3.peg.2159

270. stearoyl cardiolipin synthase
   2 Phosphatidylglycerol dioctadecanoyl ⇌ Glycerol + Stearoylcardiolipin B subtilis  (cytosol_0)
   Genes: fig|1235835.3.peg.2159

271. glycerol NAD 2 oxidoreductase
   NAD + Glycerol ⇌ NADH + H + Glycerone  (cytosol_0)
   Genes: (fig|1235835.3.peg.2422) or (fig|1235835.3.peg.2422)

272. alpha beta Dihydroxyethyl TPP formaldehyde glycolaldehydetransferase
   Formaldehyde + 2 1 2 Dihydroxyethyl TPP ⇌ TPP + Glycerone  (cytosol_0)
   Genes: RefSeq_._1235835_._3_._ASTA01000031_._CDS_._188028_._189893_._fwd

273. ATP thiamine diphosphotransferase
   ATP + Thiamin ⇌ AMP + TPP + H  (cytosol_0)
   Genes: fig|1235835.3.peg.1193

274. D xylulose 5 phosphate thiamin diphosphate glycolaldehydetransferase
   TPP + D Xylulose5 phosphate ⇌ Glyceraldehyde3 phosphate + 2 1 2 Dihydroxyethyl TPP  (cytosol_0)
   Genes: RefSeq_._1235835_._3_._ASTA01000031_._CDS_._188028_._189893_._fwd

275. D glyceraldehyde 3 phosphate aldose ketose isomerase
   Glyceraldehyde3 phosphate ⇌ Glycerone phosphate  (cytosol_0)
   Genes: (fig|1235835.3.peg.1050) or (fig|1235835.3.peg.1798)

276. sn Glycerol 3 phosphate NADP 2 oxidoreductase
   NADP + Glycerol 3 phosphate ⇌ NADPH + H + Glycerone phosphate  (cytosol_0)
   Genes: (fig|1235835.3.peg.2552) or (fig|1235835.3.peg.2552)

277. Sedoheptulose 1 7 bisphosphate D glyceraldehyde 3 phosphate lyase
   Sedoheptulose 1 7 bisphosphate ⇌ Glycerone phosphate + D Erythrose4 phosphate  (cytosol_0)
   Genes: (fig|1235835.3.peg.2215) or (fig|1235835.3.peg.317)

278. D fructose 1 6 bisphosphate D glyceraldehyde 3 phosphate lyase glycerone phosphate forming
   D fructose 1 6 bisphosphate ⇌ Glycerone phosphate + Glyceraldehyde3 phosphate  (cytosol_0)
   Genes: (fig|1235835.3.peg.2215) or (fig|1235835.3.peg.317)

279. glycerone phosphate phosphate lyase methylglyoxal forming
   Glycerone phosphate → Phosphate + 2 Oxopropanal  (cytosol_0)
   Genes: RefSeq.1235835.3.ASTA01000095.CDS.15816.16226.fwd or (fig|1235835.3.peg.3210)

280. S Lactoylglutathione methylglyoxal lyase isomerizing
   R S Lactoylglutathione ⇌ GSH + 2 Oxopropanal  (cytosol_0)
   Genes: (fig|1235835.3.peg.1408) or RefSeq.1235835.3.ASTA01000031.CDS.27383.27751.fwd or RefSeq.1235835.3.ASTA01000068.CDS.8888.9271.fwd

281. gamma L glutamyl L cysteinyl glycine spermidine amidase
   H2O + Glutathionylspermidine ⇌ GSH + Spermidine  (cytosol_0)
   Genes: RefSeq.1235835.3.ASTA01000014.CDS.16011.17615.fwd or (fig|1235835.3.peg.520)

282. Glutathione poly4 glutamyl cysteinylglycine 4 glutamylcysteinyltransferase
   GSH + Glu Cysn Gly ⇌ Glycine + Glu Cysn1 Gly  (cytosol_0)
   Genes: RefSeq_._1235835_._3_._ASTA01000038_._CDS_._54380_._56215_._fwd

283. RXN0 6974c
   H2O + Gly Met ⇌ Glycine + L Methionine  (cytosol_0)
   Genes: (fig|1235835.3.peg.3144) or (fig|1235835.3.peg.751)

284. Glycodeoxycholate amidohydrolase
   H2O + Glycodeoxycholate ⇌ Glycine + Deoxycholate  (cytosol_0)
   Genes: (fig|1235835.3.peg.729) or (fig|1235835.3.peg.483) or (fig|1235835.3.peg.3390) or (fig|1235835.3.peg.2598) or (fig|1235835.3.peg.858)

285. methionyl aminopeptidase
   H2O + gly asn L ⇌ Glycine + L Asparagine  (cytosol_0)
   Genes: (fig|1235835.3.peg.3144) or (fig|1235835.3.peg.751)

286. 1 beta Aspartyl N acetyl D glucosaminylamine L asparaginohydrolase
   H2O + N4 Acetyl beta D glucosaminylasparagine ⇌ N Acetyl D glucosamine + L Asparagine  (cytosol_0)
   Genes: RefSeq_._1235835_._3_._ASTA01000037_._CDS_._87418_._87921_._rev

287. N acetyl D glucosamine 2 epimerase
   N Acetyl D glucosamine ⇌ N Acetyl D mannosamine  (cytosol_0)
   Genes: RefSeq.1235835.3.ASTA01000037.CDS.24424.25644.rev or (fig|1235835.3.peg.1834)

288. Taurodeoxycholate amidohydrolase
   H2O + Taurodeoxycholate ⇌ Taurine + Deoxycholate  (cytosol_0)
   Genes: (fig|1235835.3.peg.729) or (fig|1235835.3.peg.483) or (fig|1235835.3.peg.3390) or (fig|1235835.3.peg.2598) or (fig|1235835.3.peg.858)

289. chenodeoxycholoyltaurine amidohydrolase
   H2O + Taurochenodeoxycholate ⇌ Taurine + Chenodiol  (cytosol_0)
   Genes: (fig|1235835.3.peg.729) or (fig|1235835.3.peg.483) or (fig|1235835.3.peg.3390) or (fig|1235835.3.peg.2598) or (fig|1235835.3.peg.858)

290. 3 Sulfo L alanine carboxy lyase taurine forming
   H + L Cysteate ⇌ CO2 + Taurine  (cytosol_0)
   Genes: fig|1235835.3.peg.1971

291. Taurocholate amidohydrolase
   H2O + Taurocholate ⇌ Taurine + Cholate  (cytosol_0)
   Genes: (fig|1235835.3.peg.729) or (fig|1235835.3.peg.483) or (fig|1235835.3.peg.3390) or (fig|1235835.3.peg.2598) or (fig|1235835.3.peg.858)

292. methionyl aminopeptidase
   H2O + H + met L ala L ⇌ L Alanine + L Methionine  (cytosol_0)
   Genes: (fig|1235835.3.peg.3144) or (fig|1235835.3.peg.751)

293. RXN0 6975c
   H2O + ala L asp L ⇌ L Alanine + L Aspartate  (cytosol_0)
   Genes: (fig|1235835.3.peg.3144) or (fig|1235835.3.peg.751)

294. alanine racemase
   L Alanine ⇌ D Alanine  (cytosol_0)
   Genes: RefSeq.1235835.3.ASTA01000093.CDS.121428.122621.fwd or (fig|1235835.3.peg.3182)

295. isoheptadecanoyl lipoteichoic acid synthesis n24 unlinked D alanine substituted
   24 ATP + 24 D Alanine + Isoheptadecanoyllipoteichoic acid n24 linked unsubstituted → 24 PPi + 24 AMP + 48 H + Isoheptadecanoyllipoteichoic acid n24 linked D alanine substituted  (cytosol_0)
   Genes: unknown gene

296. stearoyl lipoteichoic acid synthesis n24 unlinked D alanine substituted
   24 ATP + 24 D Alanine + Stearoyllipoteichoic acid n24 linked unsubstituted → 24 PPi + 24 AMP + 48 H + Stearoyllipoteichoic acid n24 linked D alanine substituted  (cytosol_0)
   Genes: unknown gene

297. anteisoheptadecanoyl lipoteichoic acid synthesis n24 unlinked D alanine substituted
   24 ATP + 24 D Alanine + Anteisoheptadecanoyllipoteichoic acid n24 linked unsubstituted → 24 PPi + 24 AMP + 48 H + Anteisoheptadecanoyllipoteichoic acid n24 linked D alanine substituted  (cytosol_0)
   Genes: unknown gene

298. D alanine D alanine ligase ADP forming
   ATP + 2 D Alanine → ADP + Phosphate + H + Ala  (cytosol_0)
   Genes: unknown gene

299. RXN0 6978c
   H2O + Ala His ⇌ L Alanine + L Histidine  (cytosol_0)
   Genes: (fig|1235835.3.peg.3144) or (fig|1235835.3.peg.751)

300. L Histidinol NAD oxidoreductase
   H2O + 2 NAD + L Histidinol ⇌ 2 NADH + 3 H + L Histidine  (cytosol_0)
   Genes: RefSeq.1235835.3.ASTA01000004.CDS.73108.74391.fwd or (fig|1235835.3.peg.233)

301. ATP L aspartate 4 phosphotransferase
   ATP + L Aspartate ⇌ ADP + 4 Phospho L aspartate  (cytosol_0)
   Genes: (fig|1235835.3.peg.30) or ((fig|1235835.3.peg.1038) or RefSeq.1235835.3.ASTA01000018.CDS.135060.135920.fwd)

302. L Aspartate 4 semialdehyde NADP oxidoreductase phosphorylating
   NADPH + H + 4 Phospho L aspartate → NADP + Phosphate + L Aspartate4 semialdehyde  (cytosol_0)
   Genes: ((fig|1235835.3.peg.1657) or RefSeq.1235835.3.ASTA01000031.CDS.268781.269860.rev) or ((fig|1235835.3.peg.1657) or RefSeq.1235835.3.ASTA01000031.CDS.268781.269860.rev)

303. L Homoserine NAD oxidoreductase
   NAD + L Homoserine ⇌ NADH + H + L Aspartate4 semialdehyde  (cytosol_0)
   Genes: (fig|1235835.3.peg.28) or (fig|1235835.3.peg.28)

304. L homoserine NADP oxidoreductase
   NADP + L Homoserine ⇌ NADPH + H + L Aspartate4 semialdehyde  (cytosol_0)
   Genes: (fig|1235835.3.peg.28) or (fig|1235835.3.peg.28)

305. L aspartate ammonia ligase AMP forming
   ATP + NH3 + L Aspartate → PPi + AMP + 2 H + L Asparagine  (cytosol_0)
   Genes: fig|1235835.3.peg.3052

306. N Formyl L aspartate amidohydrolase
   H2O + N Formyl L aspartate ⇌ L Aspartate + Formate  (cytosol_0)
   Genes: fig|1235835.3.peg.1620

307. 1 5 Phosphoribosyl 5 amino 4 carboxyimidazole L aspartate ligase ADP forming
   ATP + L Aspartate + 5 Phosphoribosyl 4 carboxy 5 aminoimidazole → ADP + Phosphate + H + SAICAR  (cytosol_0)
   Genes: (fig|1235835.3.peg.1505) or ((fig|1235835.3.peg.1507) or RefSeq.1235835.3.ASTA01000031.CDS.122578.123615.fwd)

308. 1 5 Phosphoribosyl 5 amino 4 N succinocarboxamide imidazole AMP lyase
   SAICAR ⇌ H + Fumarate + AICAR  (cytosol_0)
   Genes: ((fig|1235835.3.peg.3252) or RefSeq.1235835.3.ASTA01000098.CDS.2190.3623.fwd) or ((fig|1235835.3.peg.3252) or RefSeq.1235835.3.ASTA01000098.CDS.2190.3623.fwd)

309. S malate hydro lyase fumarate forming
   L Malate ⇌ H2O + Fumarate  (cytosol_0)
   Genes: (fig|1235835.3.peg.806) or (fig|1235835.3.peg.22)

310. carbamoyl phosphate L aspartate carbamoyltransferase
   L Aspartate + Carbamoylphosphate → Phosphate + H + N Carbamoyl L aspartate  (cytosol_0)
   Genes: (RefSeq.1235835.3.ASTA01000081.CDS.5194.6108.rev or (fig|1235835.3.peg.2883)) or (fig|1235835.3.peg.2882)

311. S dihydroorotate amidohydrolase
   H2O + S Dihydroorotate ⇌ H + N Carbamoyl L aspartate  (cytosol_0)
   Genes: fig|1235835.3.peg.991

312. L aspartate 1 carboxy lyase beta alanine forming
   L Aspartate + H → CO2 + beta Alanine  (cytosol_0)
   Genes: fig|1235835.3.peg.1971

313. L Citrulline L aspartate ligase AMP forming
   ATP + L Aspartate + Citrulline ⇌ PPi + AMP + 2 H + L Argininosuccinate  (cytosol_0)
   Genes: RefSeq.1235835.3.ASTA01000018.CDS.129960.131180.fwd or (fig|1235835.3.peg.1034)

314. formamidopyrimidine nucleoside triphosphate amidohydrolase
   H2O + Formamidopyrimidine nucleoside triphosphate ⇌ Formate + H + 2 5 Diaminopyrimidine nucleoside triphosphate  (cytosol_0)
   Genes: (fig|1235835.3.peg.561) or RefSeq.1235835.3.ASTA01000014.CDS.61832.63523.fwd

315. R04488
   H2O + 4 Carboxy 2 hydroxymuconate semialdehyde ⇌ Formate + H + 4 Methylene 2 oxoglutarate  (cytosol_0)
   Genes: fig|1235835.3.peg.3345

316. 2 5 Diaminopyrimidine nucleoside triphosphate mutase
   2 5 Diaminopyrimidine nucleoside triphosphate ⇌ 2 5 Diamino 6 5 triphosphoryl 3 4 trihydroxy 2 oxopentyl amino 4 oxopyrimidine  (cytosol_0)
   Genes: (fig|1235835.3.peg.561) or RefSeq.1235835.3.ASTA01000014.CDS.61832.63523.fwd

317. 2 Amino 4 hydroxy 6 erythro 1 2 3 trihydroxypropyl dihydropteridine triphosphate hydrolase
   2 5 Diamino 6 5 triphosphoryl 3 4 trihydroxy 2 oxopentyl amino 4 oxopyrimidine → H2O + 7 8 Dihydroneopterin 3 triphosphate  (cytosol_0)
   Genes: (fig|1235835.3.peg.561) or RefSeq.1235835.3.ASTA01000014.CDS.61832.63523.fwd

318. CoA glutathione NADP oxidoreductase disulfide forming
   NADP + CoA + GSH ⇌ NADPH + CoA glutathione  (cytosol_0)
   Genes: (fig|1235835.3.peg.2454) or (fig|1235835.3.peg.1415)

319. Thiosulfate thiol sulfurtransferase
   2 GSH + H2S2O3 ⇌ H + Sulfite + Oxidized glutathione + H2S  (cytosol_0)
   Genes: (fig|1235835.3.peg.2521) or (fig|1235835.3.peg.787) or RefSeq.1235835.3.ASTA01000016.CDS.131539.132699.fwd

320. O3 acetyl L serine hydrogen sulfide 2 amino 2 carboxyethyltransferase
   H2S + O Acetyl L serine → Acetate + L Cysteine  (cytosol_0)
   Genes: fig|1235835.3.peg.1530

321. 4 Phosphopantothenate L cysteine ligase
   CTP + L Cysteine + 4 phosphopantothenate → PPi + CMP + 2 H + R 4 Phosphopantothenoyl L cysteine  (cytosol_0)
   Genes: fig|1235835.3.peg.1181

322. N R 4 Phosphopantothenoyl L cysteine carboxy lyase
   H + R 4 Phosphopantothenoyl L cysteine → CO2 + Phosphopantetheine  (cytosol_0)
   Genes: (fig|1235835.3.peg.1181) and (fig|1235835.3.peg.1181)

323. ATP pantetheine 4 phosphate adenylyltransferase
   ATP + Phosphopantetheine ⇌ PPi + Dephospho CoA  (cytosol_0)
   Genes: (fig|1235835.3.peg.187) or ((fig|1235835.3.peg.278) or RefSeq.1235835.3.ASTA01000006.CDS.43835.44614.rev)

324. ATP dephospho CoA 3 phosphotransferase
   ATP + Dephospho CoA → ADP + CoA + H  (cytosol_0)
   Genes: RefSeq.1235835.3.ASTA01000004.CDS.10408.11196.fwd or (fig|1235835.3.peg.168)

325. 4 Phosphopantothenate L cysteine ligase
   ATP + L Cysteine + 4 phosphopantothenate → PPi + AMP + 2 H + R 4 Phosphopantothenoyl L cysteine  (cytosol_0)
   Genes: fig|1235835.3.peg.1181

326. L Cysteine hydrogen sulfide lyase deaminating pyruvate forming
   H2O + L Cysteine → NH3 + Pyruvate + H + H2S  (cytosol_0)
   Genes: fig|1235835.3.peg.1412